Cardiolipin Biosynthesis CL(14:0/15:0/i-15:0/22:0) (SMP0199549, PW201242)

Organism: Homo sapiens
Category: Metabolic

Summary
Cardiolipin (CL) is an important component of the inner mitochondrial membrane where it constitutes about 20% of the total lipid composition. It is essential for the optimal function of numerous enzymes that are involved in mitochondrial energy metabolism (Wikipedia). Cardiolipin biosynthesis occurs mainly in the mitochondria, but there also exists an alternative synthesis route for CDP-diacylglycerol that takes place in the endoplasmic reticulum. This second route may supplement this pathway. All membrane-localized enzymes are coloured dark green in the image. First, dihydroxyacetone phosphate (or glycerone phosphate) from glycolysis is used by the cytosolic enzyme glycerol-3-phosphate dehydrogenase [NAD(+)] to synthesize sn-glycerol 3-phosphate. Second, the mitochondrial outer membrane enzyme glycerol-3-phosphate acyltransferase esterifies an acyl-group to the sn-1 position of sn-glycerol 3-phosphate to form 1-acyl-sn-glycerol 3-phosphate (lysophosphatidic acid or LPA). Third, the enzyme 1-acyl-sn-glycerol-3-phosphate acyltransferase converts LPA into phosphatidic acid (PA or 1,2-diacyl-sn-glycerol 3-phosphate) by esterifying an acyl-group to the sn-2 position of the glycerol backbone. PA is then transferred to the inner mitochondrial membrane to continue cardiolipin synthesis. Fourth, magnesium-dependent phosphatidate cytidylyltransferase catalyzes the conversion of PA into CDP-diacylglycerol. Fifth, CDP-diacylglycerol--glycerol-3-phosphate 3-phosphatidyltransferase synthesizes phosphatidylglycerophosphate (PGP). Sixth, phosphatidylglycerophosphatase and protein-tyrosine phosphatase dephosphorylates PGP to form phosphatidylglycerol (PG). Last, cardiolipin synthase catalyzes the synthesis of cardiolipin by transferring a phosphatidyl group from a second CDP-diacylglycerol to PG. It requires a divalent metal cation cofactor.

Reactions among these elements
1. Dihydroxyacetone phosphate + NADH => Glycerol 3-phosphate + NAD; catalyst: Glycerol-3-phosphate dehydrogenase [NAD(+)], cytoplasmic (GPD1)
2. CDP-DG(14:0/15:0) + Glycerol 3-phosphate => PGP(14:0/15:0) + Cytidine monophosphate; catalyst: CDP-diacylglycerol--glycerol-3-phosphate 3-phosphatidyltransferase, mitochondrial
3. Tetradecanoyl-CoA  + Glycerol 3-phosphate => Coenzyme A + LysoPA(14:0/0:0); catalyst: Glycerol-3-phosphate acyltransferase (GPAM), glycerol-3-phosphate acyltransferase
4. LysoPA(14:0/0:0) + Pentadecanoyl-CoA => Coenzyme A + PA(14:0/15:0); catalyst: 1-Acyl-sn-glycerol-3-phosphate acyltransferase epsilon

Proteins
Glycerol-3-phosphate dehydrogenase [NAD(+)], cytoplasmic (GPD1, P21695); 1-Acyl-sn-glycerol-3-phosphate acyltransferase epsilon (AGPAT5, Q9NUQ2); Phosphatidate cytidylyltransferase 2 (CDS2, O95674); CDP-diacylglycerol--glycerol-3-phosphate 3-phosphatidyltransferase, mitochondrial (PGS1, Q32NB8); Phosphatidylglycerophosphatase and protein-tyrosine phosphatase 1 (PTPMT1, Q8WUK0); Cardiolipin synthase (CRLS1, Q9UJA2); Glycerol-3-phosphate acyltransferase

Genes in the diagram
GPAM

Metabolites
CDP-DG(14:0/15:0); Coenzyme A; Cytidine monophosphate; Cytidine triphosphate; Dihydroxyacetone phosphate; Glycerol 3-phosphate; Hydrogen Ion; LysoPA(14:0/0:0); NAD; NADH; PA(14:0/15:0); Pentadecanoyl-CoA; PG(16:0/16:0); PGP(14:0/15:0); Phosphate; Pyrophosphate; Tetradecanoyl-CoA ; Water

References
PMID 16678169, PMID 21173190, PMID 22409430, PMID 16460752, PMID 24549054, PMID 7772607, PMID 14702039, PMID 17974005